One subsystem of Saccharomyces_cerevisiae_(baker's_yeast)_SEED_model (yw595/SEED), a genome-scale metabolic model of Saccharomyces cerevisiae: 10 reactions and 20 genes.
The model file names no subsystems; reactions are grouped by the subsystem or pathway that their identifiers have in BiGG, VMH, KEGG or MetaCyc, so a group may be only a fragment of its pathway.

reaction | equation | compartment | EC | gene rule | PMID
D-Ribose 1,5-phosphomutase | Ribose 1-phosphate ⇌ ribose-5-phosphate | cytosol | 5.4.2.7 | (PGM1) or (PGM2) | -
ATP:D-ribose-5-phosphate pyrophosphotransferase | ATP + ribose-5-phosphate ⇌ AMP + PRPP | cytosol | 2.7.6.1 | (PRS1) or (PRS2) or (PRS3) or (PRS4) or (PRS5) | -
ATP:D-ribose 5-phosphotransferase | ATP + D-Ribose ⇌ ADP + ribose-5-phosphate | cytosol | 2.7.1.15 | RBK1 | -
D-Ribose-5-phosphate ketol-isomerase | ribose-5-phosphate ⇌ D-Ribulose5-phosphate | cytosol | 5.3.1.6 | RKI1 | -
D-Ribulose-5-phosphate 3-epimerase | D-Ribulose5-phosphate ⇌ D-Xylulose5-phosphate | cytosol | 5.1.3.1 | RPE1 | -
Sedoheptulose-7-phosphate:D-glyceraldehyde-3-phosphate | Glyceraldehyde3-phosphate + Sedoheptulose7-phosphate ⇌ ribose-5-phosphate + D-Xylulose5-phosphate | cytosol | 2.2.1.1 | (TKL1) or (TKL2) | -
Deoxyribokinase | ADP + deoxyribose-5-phosphate ⇌ ATP + Thyminose | cytosol | 2.7.1.15 | RBK1 | -
6-Phospho-D-glucono-1,5-lactone lactonohydrolase | H2O + 6-phospho-D-glucono-1-5-lactone ⇌ H+ + 6-Phospho-D-gluconate | cytosol | 3.1.1.31 | (SOL1) or (YCR073WA) or (SOL3) or (SOL4) | -
6-Phospho-D-gluconate:NADP+ 2-oxidoreductase (decarboxylating) | NADP + 6-Phospho-D-gluconate → NADPH + CO2 + D-Ribulose5-phosphate | cytosol | 1.1.1.351, 1.1.1.44 | (GND1) or (GND2) | -
Sedoheptulose-7-phosphate:D-glyceraldehyde-3-phosphate | Glyceraldehyde3-phosphate + Sedoheptulose7-phosphate ⇌ D-fructose-6-phosphate + D-Erythrose4-phosphate | cytosol | 2.2.1.2 | (TAL1) or (NQM1) | -

Genes: GND1, GND2, PGM1, PGM2, PRS1, PRS2, PRS3, PRS4, PRS5, RBK1, RKI1, RPE1, SOL1, YCR073WA, SOL3, SOL4, TAL1, NQM1, TKL1, TKL2

Subsystem: Pentose phosphate pathway